One subsystem of Path2Models BMID000000142061, a genome-scale metabolic model of Helicobacter pylori (strain Gambia94/24): 2 reactions and 2 genes.
The model assigns no subsystems; reactions are grouped by the KEGG pathway of their KEGG reaction, so a group may be only a fragment of its pathway. Arrows are two-way because the pipeline did not curate directions.

1. D-Ribulose-5-phosphate 3-epimerase, EC 5.1.3.1
   D-xylulose 5-phosphate(2-) <-> D-ribulose 5-phosphate(2-)  (intracellular)
   Genes: HPGAM_08180

2. UTP:alpha-D-glucose-1-phosphate uridylyltransferase, EC 2.7.7.9
   H(+) + diphosphate(3-) + UDP-D-glucose(2-) <-> H(+) + UTP (3-) + alpha-D-glucose 1-phosphate(2-)  (intracellular)
   Genes: HPGAM_03335

Subsystem: Pentose and glucuronate interconversions